One subsystem of kaleta_new (LewisLabUCSD/celegans_reconciliation), a genome-scale metabolic model of Caenorhabditis elegans: 16 reactions.

1. RXN909 230 m
   Stearoyl-CoA (n-C18:0CoA) → R total Coenzyme A  (mitochondrion)
   Note: Synonyms: none
citations:

2. RXN909 216 m
   Crotonoyl-CoA ⇌ R total Coenzyme A  (mitochondrion)
   Note: Synonyms: none
citations:

3. RXN909 217 m
   Hexanoyl-CoA (n-C6:0CoA) ⇌ R total Coenzyme A  (mitochondrion)
   Note: Synonyms: none
citations:

4. RXN909 215 m
   Butanoyl-CoA ⇌ R total Coenzyme A  (mitochondrion)
   Note: Synonyms: none
citations:

5. RXN909 230 c
   Stearoyl-CoA (n-C18:0CoA) → R total Coenzyme A  (cytosol)
   Note: Synonyms: none
citations:

6. RXN909 216 c
   Crotonoyl-CoA ⇌ R total Coenzyme A  (cytosol)
   Note: Synonyms: none
citations:

7. RXN909 217 c
   Hexanoyl-CoA (n-C6:0CoA) ⇌ R total Coenzyme A  (cytosol)
   Note: Synonyms: none
citations:

8. RXN909 215 c
   Butanoyl-CoA ⇌ R total Coenzyme A  (cytosol)
   Note: Synonyms: none
citations:

9. RXN909 227 m
   Dodecanoyl-CoA (n-C12:0CoA) → R total Coenzyme A  (mitochondrion)
   Note: Synonyms: none
citations:

10. RXN909 229 c
   Palmitoyl-CoA (n-C16:0CoA) → R total Coenzyme A  (cytosol)
   Note: Synonyms: none
citations:

11. RXN909 229 m
   Palmitoyl-CoA (n-C16:0CoA) → R total Coenzyme A  (mitochondrion)
   Note: Synonyms: none
citations:

12. RXN909 227 c
   Dodecanoyl-CoA (n-C12:0CoA) → R total Coenzyme A  (cytosol)
   Note: Synonyms: none
citations:

13. RXN909 231 c
   Tetradecanoyl-CoA (n-C14:0CoA) → R total Coenzyme A  (cytosol)
   Note: Synonyms: none
citations:

14. RXN909 231 m
   Tetradecanoyl-CoA (n-C14:0CoA) → R total Coenzyme A  (mitochondrion)
   Note: Synonyms: none
citations:

15. RXN909 228 c
   Octanoyl-CoA (n-C8:0CoA) → R total Coenzyme A  (cytosol)
   Note: Synonyms: none
citations:

16. RXN909 228 m
   Octanoyl-CoA (n-C8:0CoA) → R total Coenzyme A  (mitochondrion)
   Note: Synonyms: none
citations:

Subsystem: acyl-CoA conversion